Organism: Mus musculus
Category: Metabolite Pathway / Metabolic

Description
A triglyceride (TG, triacylglycerol, TAG, or triacylglyceride) is an ester derived from glycerol and three fatty acids. Triglycerides are the main constituents of body fat in humans and other animals, as well as vegetable fat. They are also present in the blood to enable the bidirectional transference of adipose fat and blood glucose from the liver, and are a major component of human skin oils. (Wikipedia) De novo biosynthesis of triglycerides is also known as the phosphatidic acid pathway, and it is mainly associated with the liver and adipose tissue. All membrane-localized enzymes are coloured dark green in the image. First, dihydroxyacetone phosphate (or glycerone phosphate) from glycolysis is used by the cytosolic enzyme glycerol-3-phosphate dehydrogenase [NAD(+)] to synthesize sn-glycerol 3-phosphate. Second, the mitochondrial outer membrane enzyme glycerol-3-phosphate acyltransferase esterifies an acyl-group to the sn-1 position of sn-glycerol 3-phosphate to form 1-acyl-sn-glycerol 3-phosphate (lysophosphatidic acid or LPA). The next three steps are localized to the endoplasmic reticulum membrane. The enzyme 1-acyl-sn-glycerol-3-phosphate acyltransferase converts LPA into phosphatidic acid (1,2-diacyl-sn-glycerol 3-phosphate) by esterifying an acyl-group to the sn-2 position of the glycerol backbone. Next, magnesium-dependent phosphatidate phosphatase catalyzes the conversion of phosphatidic acid into diacylglycerol. Last, the enzyme diacylglycerol O-acyltransferase synthesizes triacylglycerol from diacylglycerol and a fatty acyl-CoA.

Proteins
Glycerol-3-phosphate dehydrogenase [NAD(+)], cytoplasmic (Gpd1, P13707)

Metabolites
Coenzyme A; DG(20:0/20:3(5Z,8Z,11Z)/0:0); Dihydroxyacetone phosphate; Eicosanoyl-CoA; Glycerol 3-phosphate; Hydrogen Ion; LysoPA(20:0/0:0); Meadoyl-CoA; NAD; NADH; PA(20:0/20:3(5Z,8Z,11Z)); Phosphate; TG(20:0/20:3(5Z,8Z,11Z)/18:3(6Z,9Z,12Z)); Water; γ-Linolenoyl-CoA

Reactions among these elements
1. Dihydroxyacetone phosphate + NADH => Glycerol 3-phosphate + NAD; catalyst: Glycerol-3-phosphate dehydrogenase [NAD(+)], cytoplasmic (Gpd1)
2. Eicosanoyl-CoA + Glycerol 3-phosphate => Coenzyme A + LysoPA(20:0/0:0); catalyst: Glycerol-3-phosphate acyltransferase (Gpam)
3. LysoPA(20:0/0:0) + Meadoyl-CoA => Coenzyme A + PA(20:0/20:3(5Z,8Z,11Z)); catalyst: 1-Acyl-sn-glycerol-3-phosphate acyltransferase (Agpat2)
4. PA(20:0/20:3(5Z,8Z,11Z)) + Water => DG(20:0/20:3(5Z,8Z,11Z)/0:0) + Phosphate; catalyst: Phosphatidate phosphatase (Lpin1)
5. DG(20:0/20:3(5Z,8Z,11Z)/0:0) + γ-Linolenoyl-CoA => TG(20:0/20:3(5Z,8Z,11Z)/18:3(6Z,9Z,12Z)) + Coenzyme A; catalyst: Diacylglycerol O-acyltransferase

References
PMID 3027100, PMID 3755721, PMID 3015943, PMID 1721057, PMID 16682971, PMID 16141072, PMID 9299423, PMID 14656967, PMID 15367102, PMID 11792863, PMID 11138012, PMID 9789033

Pathway: De Novo Triacylglycerol Biosynthesis TG(20:0/20:3(5Z,8Z,11Z)/18:3(6Z,9Z,12Z)) (SMP0133622)